Cardiolipin Biosynthesis CL(13:0/14:0/i-14:0/15:0) (SMP0303724)

Organism: Mus musculus
Category: Metabolite Pathway / Metabolic

Description
Cardiolipin (CL) is an important component of the inner mitochondrial membrane where it constitutes about 20% of the total lipid composition. It is essential for the optimal function of numerous enzymes that are involved in mitochondrial energy metabolism (Wikipedia). Cardiolipin biosynthesis occurs mainly in the mitochondria, but there also exists an alternative synthesis route for CDP-diacylglycerol that takes place in the endoplasmic reticulum. This second route may supplement this pathway. All membrane-localized enzymes are coloured dark green in the image. First, dihydroxyacetone phosphate (or glycerone phosphate) from glycolysis is used by the cytosolic enzyme glycerol-3-phosphate dehydrogenase [NAD(+)] to synthesize sn-glycerol 3-phosphate. Second, the mitochondrial outer membrane enzyme glycerol-3-phosphate acyltransferase esterifies an acyl-group to the sn-1 position of sn-glycerol 3-phosphate to form 1-acyl-sn-glycerol 3-phosphate (lysophosphatidic acid or LPA). Third, the enzyme 1-acyl-sn-glycerol-3-phosphate acyltransferase converts LPA into phosphatidic acid (PA or 1,2-diacyl-sn-glycerol 3-phosphate) by esterifying an acyl-group to the sn-2 position of the glycerol backbone. PA is then transferred to the inner mitochondrial membrane to continue cardiolipin synthesis. Fourth, magnesium-dependent phosphatidate cytidylyltransferase catalyzes the conversion of PA into CDP-diacylglycerol. Fifth, CDP-diacylglycerol--glycerol-3-phosphate 3-phosphatidyltransferase synthesizes phosphatidylglycerophosphate (PGP). Sixth, phosphatidylglycerophosphatase and protein-tyrosine phosphatase dephosphorylates PGP to form phosphatidylglycerol (PG). Last, cardiolipin synthase catalyzes the synthesis of cardiolipin by transferring a phosphatidyl group from a second CDP-diacylglycerol to PG. It requires a divalent metal cation cofactor.

Proteins
Glycerol-3-phosphate dehydrogenase [NAD(+)], cytoplasmic (Gpd1, P13707); Glycerol-3-phosphate dehydrogenase [NAD(+)], cytoplasmic (Gpd1, Q5DTS5); 1-Acyl-sn-glycerol-3-phosphate acyltransferase epsilon (Agpat5, Q9D1E8); 1-acyl-sn-glycerol-3-phosphate acyltransferase epsilon (Agpat5, Q8CGN6); Phosphatidate cytidylyltransferase 2 (Cds2, Q99L43); Phosphatidate cytidylyltransferase 2 (Cds2, Q6NSU1); CDP-diacylglycerol--glycerol-3-phosphate 3-phosphatidyltransferase, mitochondrial (Pgs1, Q8BHF7); CDP-diacylglycerol--glycerol-3-phosphate 3-phosphatidyltransferase, mitochondrial (Pgs1, Q8R4R7); Phosphatidylglycerophosphatase and protein-tyrosine phosphatase 1 (Ptpmt1, Q66GT5); Phosphatidylglycerophosphatase and protein-tyrosine phosphatase 1 (Ptpmt1, Q9D622); Glycerol-3-phosphate acyltransferase; Cardiolipin synthase

Genes in the diagram
Gpam, Crls1

Metabolites
Coenzyme A; Cytidine monophosphate; Cytidine triphosphate; Dihydroxyacetone phosphate; Glycerol 3-phosphate; Hydrogen Ion; NAD; NADH; PG(16:0/16:0); Phosphate; Pyrophosphate; Tetradecanoyl-CoA ; Tridecanoyl-CoA; Water

Reactions among these elements
1. Dihydroxyacetone phosphate + NADH => Glycerol 3-phosphate + NAD; catalyst: Glycerol-3-phosphate dehydrogenase [NAD(+)], cytoplasmic (Gpd1)

References
PMID 3027100, PMID 3755721, PMID 3015943, PMID 1721057, PMID 16682971, PMID 16141072